Lactobacillus gasseri 202-4 (Tjmoutinho/Lactobacillus): Porphyrin and chlorophyll metabolism
Organism: Lactobacillus gasseri
15 reactions and 1 gene.
The model file names no subsystems; reactions are grouped by the subsystem or pathway that their identifiers have in BiGG, VMH, KEGG or MetaCyc, so a group may be only a fragment of its pathway.

1. L-Glutamate:tRNA(Glu) ligase (AMP-forming), EC 6.1.1.17, 6.1.1.24
   ATP + L-Glutamate + tRNA-Glu => PPi + AMP + H+ + L-Glutamyl-tRNA-Glu  (cytosol)
   Genes: 630527_._3_._peg_._640

2. protoheme ferro-lyase (protoporphyrin-forming), EC 4.99.1.1
   Heme + 2 H+ => Protoporphyrin + Fe2+  (cytosol)

3. Protoporphyrinogen-IX:oxygen oxidoreductase, EC 1.3.3.4
   6 H2O + 2 Protoporphyrin => 3 O2 + 2 ProtoporphyrinogenIX  (cytosol)

4. Coproporphyrinogen:oxygen oxidoreductase(decarboxylating), EC 1.3.3.3
   2 H2O + 2 CO2 + ProtoporphyrinogenIX => O2 + 2 H+ + CoproporphyrinogenIII  (cytosol)

5. Uroporphyrinogen-III carboxy-lyase, EC 4.1.1.37
   4 CO2 + CoproporphyrinogenIII => 4 H+ + UroporphyrinogenIII  (cytosol)

6. S-Adenosyl-L-methionine:uroporphyrin-III C-methyltransferase, EC 2.1.1.107
   2 S-Adenosyl-L-methionine + UroporphyrinogenIII => 2 S-Adenosyl-homocysteine + H+ + Precorrin 2  (cytosol)

7. S-Adenosyl-L-methionine:uroporphyrin-III C-methyltransferase, EC 1.3.1.76
   NAD + Precorrin 2 => NADH + 2 H+ + Sirohydrochlorin  (cytosol)

8. S-Adenosyl-L-methionine:uroporphyrin-III C-methyltransferase, EC 4.99.1.4
   Sirohydrochlorin + Fe2+ => 2 H+ + Siroheme  (cytosol)

9. ATP:cobinamide Cobeta-adenosyltransferase, EC 2.5.1.17
   ATP + H+ + Cobinamide => Triphosphate + Adenosyl cobinamide  (cytosol)

10. Adenosyl cobinamide kinase, EC 2.7.1.156
   ATP + Adenosyl cobinamide => ADP + H+ + Adenosyl cobinamide phosphate  (cytosol)

11. Adenosyl cobinamide phosphate guanyltransferase, EC 2.7.7.62
   GTP + Adenosyl cobinamide phosphate => PPi + H+ + Adenosylcobinamide-GDP  (cytosol)

12. Adenosylcobalamin 5'-phosphate synthase, EC 2.7.8.26
   alpha-Ribazole + Adenosylcobinamide-GDP => H+ + GMP + Calomide  (cytosol)

13. Nicotinate-nucleotide:dimethylbenzimidazole phospho-D-ribosyltransferase, EC 2.4.2.21
   Nicotinate ribonucleotide + Dimethylbenzimidazole => H+ + Niacin + alpha-Ribazole 5'-phosphate  (cytosol)

14. alpha-ribazole 5-phosphate phosphatase, EC 3.1.3.73
   H2O + alpha-Ribazole 5'-phosphate => Phosphate + alpha-Ribazole  (cytosol)

15. Fe(II):oxygen oxidoreductase, EC 1.16.3.1
   2 H2O + 4 fe3 => O2 + 4 H+ + 4 Fe2+  (cytosol)